Cardiolipin Biosynthesis CL(18:1(9Z)/22:6(4Z,7Z,10Z,13Z,16Z,19Z)/18:4(6Z,9Z,12Z,15Z)/16:0) (PW218012)

Organism: Homo sapiens
Category: Metabolic

Summary:
Cardiolipin (CL) is an important component of the inner mitochondrial membrane where it constitutes about 20% of the total lipid composition. It is essential for the optimal function of numerous enzymes that are involved in mitochondrial energy metabolism (Wikipedia). Cardiolipin biosynthesis occurs mainly in the mitochondria, but there also exists an alternative synthesis route for CDP-diacylglycerol that takes place in the endoplasmic reticulum. This second route may supplement this pathway. All membrane-localized enzymes are coloured dark green in the image. First, dihydroxyacetone phosphate (or glycerone phosphate) from glycolysis is used by the cytosolic enzyme glycerol-3-phosphate dehydrogenase [NAD(+)] to synthesize sn-glycerol 3-phosphate. Second, the mitochondrial outer membrane enzyme glycerol-3-phosphate acyltransferase esterifies an acyl-group to the sn-1 position of sn-glycerol 3-phosphate to form 1-acyl-sn-glycerol 3-phosphate (lysophosphatidic acid or LPA). Third, the enzyme 1-acyl-sn-glycerol-3-phosphate acyltransferase converts LPA into phosphatidic acid (PA or 1,2-diacyl-sn-glycerol 3-phosphate) by esterifying an acyl-group to the sn-2 position of the glycerol backbone. PA is then transferred to the inner mitochondrial membrane to continue cardiolipin synthesis. Fourth, magnesium-dependent phosphatidate cytidylyltransferase catalyzes the conversion of PA into CDP-diacylglycerol. Fifth, CDP-diacylglycerol--glycerol-3-phosphate 3-phosphatidyltransferase synthesizes phosphatidylglycerophosphate (PGP). Sixth, phosphatidylglycerophosphatase and protein-tyrosine phosphatase dephosphorylates PGP to form phosphatidylglycerol (PG). Last, cardiolipin synthase catalyzes the synthesis of cardiolipin by transferring a phosphatidyl group from a second CDP-diacylglycerol to PG. It requires a divalent metal cation cofactor.

Proteins:
Glycerol-3-phosphate dehydrogenase [NAD(+)], cytoplasmic (GPD1, P21695); 1-Acyl-sn-glycerol-3-phosphate acyltransferase epsilon (AGPAT5, Q9NUQ2); Phosphatidate cytidylyltransferase 2 (CDS2, O95674); CDP-diacylglycerol--glycerol-3-phosphate 3-phosphatidyltransferase, mitochondrial (PGS1, Q32NB8); Phosphatidylglycerophosphatase and protein-tyrosine phosphatase 1 (PTPMT1, Q8WUK0); Cardiolipin synthase (CRLS1, Q9UJA2); Glycerol-3-phosphate acyltransferase

Genes in the diagram:
GPAM

Metabolites:
CDP-DG(18:1(9Z)/22:6(4Z,7Z,10Z,13Z,16Z,19Z)); Coenzyme A; Cytidine monophosphate; Cytidine triphosphate; Dihydroxyacetone phosphate; Docosahexaenoyl-CoA; Glycerol 3-phosphate; Hydrogen Ion; LysoPA(18:1(9Z)/0:0); NAD; NADH; Oleoyl-CoA; PA(18:1(9Z)/22:6(4Z,7Z,10Z,13Z,16Z,19Z)); PG(16:0/16:0); PGP(18:1(9Z)/22:6(4Z,7Z,10Z,13Z,16Z,19Z)); Phosphate; Pyrophosphate; Water

Reactions among these elements:
1. Dihydroxyacetone phosphate + NADH => Glycerol 3-phosphate + NAD; catalysed by Glycerol-3-phosphate dehydrogenase [NAD(+)], cytoplasmic (GPD1)
2. Oleoyl-CoA + Glycerol 3-phosphate => Coenzyme A + LysoPA(18:1(9Z)/0:0); catalysed by Glycerol-3-phosphate acyltransferase (GPAM), glycerol-3-phosphate acyltransferase
3. LysoPA(18:1(9Z)/0:0) + Docosahexaenoyl-CoA => PA(18:1(9Z)/22:6(4Z,7Z,10Z,13Z,16Z,19Z)) + Coenzyme A; catalysed by 1-Acyl-sn-glycerol-3-phosphate acyltransferase epsilon (AGPAT5)
4. Cytidine triphosphate + PA(18:1(9Z)/22:6(4Z,7Z,10Z,13Z,16Z,19Z)) => Pyrophosphate + CDP-DG(18:1(9Z)/22:6(4Z,7Z,10Z,13Z,16Z,19Z)); catalysed by Phosphatidate cytidylyltransferase 2 (CDS2)
5. CDP-DG(18:1(9Z)/22:6(4Z,7Z,10Z,13Z,16Z,19Z)) + Glycerol 3-phosphate => PGP(18:1(9Z)/22:6(4Z,7Z,10Z,13Z,16Z,19Z)) + Cytidine monophosphate; catalysed by CDP-diacylglycerol--glycerol-3-phosphate 3-phosphatidyltransferase, mitochondrial (PGS1)

References:
PMID 16678169, PMID 21173190, PMID 22409430, PMID 18238778, PMID 16460752